Transport reactions in Homo sapiens (part 15 of 19)
Subsystem of Generic genome-scale metabolic model of Homo sapiens (saracardoso/Metabolic_Models), a genome-scale metabolic model of Homo sapiens. It holds 4197 reactions and 608 genes.

- H+ [extracellular] + Isolecyl-Glycyl-Arginine [extracellular] ⇌ H+ [cytosol] + Isolecyl-Glycyl-Arginine [cytosol]. Transport of IleGlyArg, Extracellular, encoded by SLC15A1 or SLC15A2.
- H+ [extracellular] + Isolecyl-Prolyl-Lysine [extracellular] ⇌ H+ [cytosol] + Isolecyl-Prolyl-Lysine [cytosol]. Transport of IleProLys, Extracellular, encoded by SLC15A1 or SLC15A2.
- H+ [extracellular] + Isolecyl-Seryl-Arginine [extracellular] ⇌ H+ [cytosol] + Isolecyl-Seryl-Arginine [cytosol]. Transport of IleSerArg, Extracellular, encoded by SLC15A1 or SLC15A2.
- H+ [extracellular] + Isolecyl-Tryptophanyl-Tyrosine [extracellular] ⇌ H+ [cytosol] + Isolecyl-Tryptophanyl-Tyrosine [cytosol]. Transport of IleTrptyr, Extracellular, encoded by SLC15A1 or SLC15A2.
- H+ [extracellular] + Leucyl-Alanyl-Arginine [extracellular] ⇌ H+ [cytosol] + Leucyl-Alanyl-Arginine [cytosol]. Transport of LeuAlaArg, Extracellular, encoded by SLC15A1 or SLC15A2.
- H+ [extracellular] + Leucyl-Asparaginyl-Aspartate [extracellular] ⇌ H+ [cytosol] + Leucyl-Asparaginyl-Aspartate [cytosol]. Transport of LeuAsnAsp, Extracellular, encoded by SLC15A1 or SLC15A2.
- H+ [extracellular] + Leucyl-Aspartyl-Lysine [extracellular] ⇌ H+ [cytosol] + Leucyl-Aspartyl-Lysine [cytosol]. Transport of LeuAspLys, Extracellular, encoded by SLC15A1 or SLC15A2.
- H+ [extracellular] + Leucyl-Leucyl-Tryptophan [extracellular] ⇌ H+ [cytosol] + Leucyl-Leucyl-Tryptophan [cytosol]. Transport of LeuLeuTrp, Extracellular, encoded by SLC15A1 or SLC15A2.
- H+ [extracellular] + Leucyl-Proline [extracellular] ⇌ H+ [cytosol] + Leucyl-Proline [cytosol]. Transport of LeuPro, Extracellular, encoded by SLC15A1 or SLC15A2.
- H+ [extracellular] + Leucyl-Prolyl-Arginine [extracellular] ⇌ H+ [cytosol] + Leucyl-Prolyl-Arginine [cytosol]. Transport of LeuProArg, Extracellular, encoded by SLC15A1 or SLC15A2.
- H+ [extracellular] + Leucyl-Seryl-Tryptophan [extracellular] ⇌ H+ [cytosol] + Leucyl-Seryl-Tryptophan [cytosol]. Transport of LeuSerTrp, Extracellular, encoded by SLC15A1 or SLC15A2.
- H+ [extracellular] + Leucyl-Tryptophan [extracellular] ⇌ H+ [cytosol] + Leucyl-Tryptophan [cytosol]. Transport of LeuTrp, Extracellular, encoded by SLC15A1 or SLC15A2.
- H+ [extracellular] + Leucyl-Tryptophanyl-Arginine [extracellular] ⇌ H+ [cytosol] + Leucyl-Tryptophanyl-Arginine [cytosol]. Transport of LeuTrpArg, Extracellular, encoded by SLC15A1 or SLC15A2.
- H+ [extracellular] + Leucyl-Tyrosyl-Tyrosine [extracellular] ⇌ H+ [cytosol] + Leucyl-Tyrosyl-Tyrosine [cytosol]. Transport of Leutyrtyr, Extracellular, encoded by SLC15A1 or SLC15A2.
- H+ [extracellular] + Leucyl-Valine [extracellular] ⇌ H+ [cytosol] + Leucyl-Valine [cytosol]. Transport of LeuVal, Extracellular, encoded by SLC15A1 or SLC15A2.
- H+ [extracellular] + Lysyl-Arginyl-Leucine [extracellular] ⇌ H+ [cytosol] + Lysyl-Arginyl-Leucine [cytosol]. Transport of LysArgLeu, Extracellular, encoded by SLC15A1 or SLC15A2.
- H+ [extracellular] + Lysyl-Cysteinyl-Histidine [extracellular] ⇌ H+ [cytosol] + Lysyl-Cysteinyl-Histidine [cytosol]. Transport of LysCysHis, Extracellular, encoded by SLC15A1 or SLC15A2.
- H+ [extracellular] + Lysyl-Glutaminyl-Phenylalanine [extracellular] ⇌ H+ [cytosol] + Lysyl-Glutaminyl-Phenylalanine [cytosol]. Transport of LysGlnPhe, Extracellular, encoded by SLC15A1 or SLC15A2.
- H+ [extracellular] + Lysyl-Glutamyl-Glutamate [extracellular] ⇌ H+ [cytosol] + Lysyl-Glutamyl-Glutamate [cytosol]. Transport of LysGluGlu, Extracellular, encoded by SLC15A1 or SLC15A2.
- H+ [extracellular] + Lysyl-Lysyl-Lysine [extracellular] ⇌ H+ [cytosol] + Lysyl-Lysyl-Lysine [cytosol]. Transport of LysLysLys, Extracellular, encoded by SLC15A1 or SLC15A2.
- H+ [extracellular] + Lysyl-Phenylalanyl-Isoleucine [extracellular] ⇌ H+ [cytosol] + Lysyl-Phenylalanyl-Isoleucine [cytosol]. Transport of LysPheIle, Extracellular, encoded by SLC15A1 or SLC15A2.
- H+ [extracellular] + Lysyl-Tryptophanyl-Arginine [extracellular] ⇌ H+ [cytosol] + Lysyl-Tryptophanyl-Arginine [cytosol]. Transport of LysTrpArg, Extracellular, encoded by SLC15A1 or SLC15A2.
- H+ [extracellular] + Lysyl-Tyrosyl-Isoleucine [extracellular] ⇌ H+ [cytosol] + Lysyl-Tyrosyl-Isoleucine [cytosol]. Transport of LystyrIle, Extracellular, encoded by SLC15A1 or SLC15A2.
- H+ [extracellular] + Lysyl-Valyl-Phenylalanine [extracellular] ⇌ H+ [cytosol] + Lysyl-Valyl-Phenylalanine [cytosol]. Transport of LysValPhe, Extracellular, encoded by SLC15A1 or SLC15A2.
- H+ [extracellular] + Lysyl-Valyl-Tryptophan [extracellular] ⇌ H+ [cytosol] + Lysyl-Valyl-Tryptophan [cytosol]. Transport of LysValTrp, Extracellular, encoded by SLC15A1 or SLC15A2.
- H+ [extracellular] + Methionyl-Arginyl-Leucine [extracellular] ⇌ H+ [cytosol] + Methionyl-Arginyl-Leucine [cytosol]. Transport of MetArgLeu, Extracellular, encoded by SLC15A1 or SLC15A2.
- H+ [extracellular] + Methionyl-Asparaginyl-Tyrosine [extracellular] ⇌ H+ [cytosol] + Methionyl-Asparaginyl-Tyrosine [cytosol]. Transport of MetAsntyr, Extracellular, encoded by SLC15A1 or SLC15A2.
- H+ [extracellular] + Methionyl-Glutaminyl-Tyrosine [extracellular] ⇌ H+ [cytosol] + Methionyl-Glutaminyl-Tyrosine [cytosol]. Transport of MetGlntyr, Extracellular, encoded by SLC15A1 or SLC15A2.
- H+ [extracellular] + Methionyl-Glycyl-Arginine [extracellular] ⇌ H+ [cytosol] + Methionyl-Glycyl-Arginine [cytosol]. Transport of MetGlyArg, Extracellular, encoded by SLC15A1 or SLC15A2.
- H+ [extracellular] + Methionyl-Histidyl-Lysine [extracellular] ⇌ H+ [cytosol] + Methionyl-Histidyl-Lysine [cytosol]. Transport of MetHisLys, Extracellular, encoded by SLC15A1 or SLC15A2.
- H+ [extracellular] + Methionyl-Methionyl-Isoleucine [extracellular] ⇌ H+ [cytosol] + Methionyl-Methionyl-Isoleucine [cytosol]. Transport of MetMetIle, Extracellular, encoded by SLC15A1 or SLC15A2.
- H+ [extracellular] + Methionyl-Phenylalanyl-Arginine [extracellular] ⇌ H+ [cytosol] + Methionyl-Phenylalanyl-Arginine [cytosol]. Transport of MetPheArg, Extracellular, encoded by SLC15A1 or SLC15A2.
- H+ [extracellular] + Methionyl-Tryptophanyl-Phenylalanine [extracellular] ⇌ H+ [cytosol] + Methionyl-Tryptophanyl-Phenylalanine [cytosol]. Transport of MetTrpPhe, Extracellular, encoded by SLC15A1 or SLC15A2.
- H+ [extracellular] + Phenylalanyl-Asparaginyl-Methionine [extracellular] ⇌ H+ [cytosol] + Phenylalanyl-Asparaginyl-Methionine [cytosol]. Transport of PheAsnMet, Extracellular, encoded by SLC15A1 or SLC15A2.
- H+ [extracellular] + Phenylalanyl-Aspartate [extracellular] ⇌ H+ [cytosol] + Phenylalanyl-Aspartate [cytosol]. Transport of PheAsp, Extracellular, encoded by SLC15A1 or SLC15A2.
- H+ [extracellular] + Phenylalanyl-Glutaminyl-Phenylalanine [extracellular] ⇌ H+ [cytosol] + Phenylalanyl-Glutaminyl-Phenylalanine [cytosol]. Transport of PheGlnPhe, Extracellular, encoded by SLC15A1 or SLC15A2.
- H+ [extracellular] + Phenylalanyl-Leucine [extracellular] ⇌ H+ [cytosol] + Phenylalanyl-Leucine [cytosol]. Transport of PheLeu, Extracellular, encoded by SLC15A1 or SLC15A2.
- H+ [extracellular] + Phenylalanyl-Leucyl-Aspartate [extracellular] ⇌ H+ [cytosol] + Phenylalanyl-Leucyl-Aspartate [cytosol]. Transport of PheLeuAsp, Extracellular, encoded by SLC15A1 or SLC15A2.
- H+ [extracellular] + Phenylalanyl-Leucyl-Histidine [extracellular] ⇌ H+ [cytosol] + Phenylalanyl-Leucyl-Histidine [cytosol]. Transport of PheLeuHis, Extracellular, encoded by SLC15A1 or SLC15A2.
- H+ [extracellular] + Phenylalanyl-Lysyl-Alanine [extracellular] ⇌ H+ [cytosol] + Phenylalanyl-Lysyl-Alanine [cytosol]. Transport of PheLysAla, Extracellular, encoded by SLC15A1 or SLC15A2.
- H+ [extracellular] + Phenylalanyl-Lysyl-Proline [extracellular] ⇌ H+ [cytosol] + Phenylalanyl-Lysyl-Proline [cytosol]. Transport of PheLysPro, Extracellular, encoded by SLC15A1 or SLC15A2.
- H+ [extracellular] + Phenylalanyl-Phenylalanine [extracellular] ⇌ H+ [cytosol] + Phenylalanyl-Phenylalanine [cytosol]. Transport of PhePhe, Extracellular, encoded by SLC15A1 or SLC15A2.
- H+ [extracellular] + Phenylalanyl-Phenylalaninyl-Asparagine [extracellular] ⇌ H+ [cytosol] + Phenylalanyl-Phenylalaninyl-Asparagine [cytosol]. Transport of PhePheAsn, Extracellular, encoded by SLC15A1 or SLC15A2.
- H+ [extracellular] + Phenylalanyl-Phenylalaninyl-Threonine [extracellular] ⇌ H+ [cytosol] + Phenylalanyl-Phenylalaninyl-Threonine [cytosol]. Transport of PhePheThr, Extracellular, encoded by SLC15A1 or SLC15A2.
- H+ [extracellular] + Phenylalanyl-Prolyl-Arginine [extracellular] ⇌ H+ [cytosol] + Phenylalanyl-Prolyl-Arginine [cytosol]. Transport of PheProArg, Extracellular, encoded by SLC15A1 or SLC15A2.
- H+ [extracellular] + Phenylalanyl-Seryl-Tryptophan [extracellular] ⇌ H+ [cytosol] + Phenylalanyl-Seryl-Tryptophan [cytosol]. Transport of PheSerTrp, Extracellular, encoded by SLC15A1 or SLC15A2.
- H+ [extracellular] + Phenylalanyl-Threonyl-Lysine [extracellular] ⇌ H+ [cytosol] + Phenylalanyl-Threonyl-Lysine [cytosol]. Transport of PheThrLys, Extracellular, encoded by SLC15A1 or SLC15A2.
- H+ [extracellular] + Phenylalanyl-Tryptophanyl-Leucine [extracellular] ⇌ H+ [cytosol] + Phenylalanyl-Tryptophanyl-Leucine [cytosol]. Transport of PheTrpLeu, Extracellular, encoded by SLC15A1 or SLC15A2.
- H+ [extracellular] + Phenylalanyl-Tyrosine [extracellular] ⇌ H+ [cytosol] + Phenylalanyl-Tyrosine [cytosol]. Transport of Phetyr, Extracellular, encoded by SLC15A1 or SLC15A2.
- H+ [extracellular] + Phenylalanyl-Tyrosinyl-Glutamine [extracellular] ⇌ H+ [cytosol] + Phenylalanyl-Tyrosinyl-Glutamine [cytosol]. Transport of PhetyrGln, Extracellular, encoded by SLC15A1 or SLC15A2.
- H+ [extracellular] + Phenylalanyl-Tyrosinyl-Lysine [extracellular] ⇌ H+ [cytosol] + Phenylalanyl-Tyrosinyl-Lysine [cytosol]. Transport of PhetyrLys, Extracellular, encoded by SLC15A1 or SLC15A2.
- H+ [extracellular] + Prolyl-Arginyl-Aspartate [extracellular] ⇌ H+ [cytosol] + Prolyl-Arginyl-Aspartate [cytosol]. Transport of ProArgAsp, Extracellular, encoded by SLC15A1 or SLC15A2.
- H+ [extracellular] + Prolyl-Arginyl-Cysteine [extracellular] ⇌ H+ [cytosol] + Prolyl-Arginyl-Cysteine [cytosol]. Transport of ProArgCys, Extracellular, encoded by SLC15A1 or SLC15A2.
- H+ [extracellular] + Prolyl-Asparaginyl-Cysteine [extracellular] ⇌ H+ [cytosol] + Prolyl-Asparaginyl-Cysteine [cytosol]. Transport of ProAsnCys, Extracellular, encoded by SLC15A1 or SLC15A2.
- H+ [extracellular] + Prolyl-Cysteine [extracellular] ⇌ H+ [cytosol] + Prolyl-Cysteine [cytosol]. Transport of ProCys, Extracellular, encoded by SLC15A1 or SLC15A2.
- H+ [extracellular] + Prolyl-Glutaminyl-Proline [extracellular] ⇌ H+ [cytosol] + Prolyl-Glutaminyl-Proline [cytosol]. Transport of ProGlnPro, Extracellular, encoded by SLC15A1 or SLC15A2.
- H+ [extracellular] + Prolyl-Glutamatsyl-Lysine [extracellular] ⇌ H+ [cytosol] + Prolyl-Glutamatsyl-Lysine [cytosol]. Transport of ProGluLys, Extracellular, encoded by SLC15A1 or SLC15A2.
- H+ [extracellular] + Prolyl-Histidine [extracellular] ⇌ H+ [cytosol] + Prolyl-Histidine [cytosol]. Transport of ProHis, Extracellular, encoded by SLC15A1 or SLC15A2.
- H+ [extracellular] + Prolyl-Histidyl-Tyrosine [extracellular] ⇌ H+ [cytosol] + Prolyl-Histidyl-Tyrosine [cytosol]. Transport of ProHistyr, Extracellular, encoded by SLC15A1 or SLC15A2.
- H+ [extracellular] + Prolyl-Leucyl-Arginine [extracellular] ⇌ H+ [cytosol] + Prolyl-Leucyl-Arginine [cytosol]. Transport of ProLeuArg, Extracellular, encoded by SLC15A1 or SLC15A2.
- H+ [extracellular] + Prolyl-Lysyl-Proline [extracellular] ⇌ H+ [cytosol] + Prolyl-Lysyl-Proline [cytosol]. Transport of ProLysPro, Extracellular, encoded by SLC15A1 or SLC15A2.
- H+ [extracellular] + Prolyl-Phenylalanine [extracellular] ⇌ H+ [cytosol] + Prolyl-Phenylalanine [cytosol]. Transport of ProPhe, Extracellular, encoded by SLC15A1 or SLC15A2.
- H+ [extracellular] + Prolyl-Prolyl-Arginine [extracellular] ⇌ H+ [cytosol] + Prolyl-Prolyl-Arginine [cytosol]. Transport of ProProArg, Extracellular, encoded by SLC15A1 or SLC15A2.
- H+ [extracellular] + Prolyl-Prolyl-Proline [extracellular] ⇌ H+ [cytosol] + Prolyl-Prolyl-Proline [cytosol]. Transport of ProProPro, Extracellular, encoded by SLC15A1 or SLC15A2.
- H+ [extracellular] + Prolyl-Tryptophanyl-Lysine [extracellular] ⇌ H+ [cytosol] + Prolyl-Tryptophanyl-Lysine [cytosol]. Transport of ProTrpLys, Extracellular, encoded by SLC15A1 or SLC15A2.
- H+ [extracellular] + Prolyl-Tryptophanyl-Threonine [extracellular] ⇌ H+ [cytosol] + Prolyl-Tryptophanyl-Threonine [cytosol]. Transport of ProTrpThr, Extracellular, encoded by SLC15A1 or SLC15A2.
- H+ [extracellular] + Prolyl-Valyl-Glutamine [extracellular] ⇌ H+ [cytosol] + Prolyl-Valyl-Glutamine [cytosol]. Transport of ProValGln, Extracellular, encoded by SLC15A1 or SLC15A2.
- H+ [extracellular] + Seryl-Arginyl-Alanine [extracellular] ⇌ H+ [cytosol] + Seryl-Arginyl-Alanine [cytosol]. Transport of SerArgAla, Extracellular, encoded by SLC15A1 or SLC15A2.
- H+ [extracellular] + Seryl-Arginyl-Tryptophan [extracellular] ⇌ H+ [cytosol] + Seryl-Arginyl-Tryptophan [cytosol]. Transport of SerArgTrp, Extracellular, encoded by SLC15A1 or SLC15A2.
- H+ [extracellular] + Seryl-Cysteinyl-Arginine [extracellular] ⇌ H+ [cytosol] + Seryl-Cysteinyl-Arginine [cytosol]. Transport of SerCysArg, Extracellular, encoded by SLC15A1 or SLC15A2.
- H+ [extracellular] + Seryl-Glycyl-Glutamate [extracellular] ⇌ H+ [cytosol] + Seryl-Glycyl-Glutamate [cytosol]. Transport of SerGlyGlu, Extracellular, encoded by SLC15A1 or SLC15A2.
- H+ [extracellular] + Seryl-Lysyl-Histidine [extracellular] ⇌ H+ [cytosol] + Seryl-Lysyl-Histidine [cytosol]. Transport of SerLysHis, Extracellular, encoded by SLC15A1 or SLC15A2.
- H+ [extracellular] + Seryl-Phenylalanyl-Lysine [extracellular] ⇌ H+ [cytosol] + Seryl-Phenylalanyl-Lysine [cytosol]. Transport of SerPheLys, Extracellular, encoded by SLC15A1 or SLC15A2.
- H+ [extracellular] + Seryl-Tryptophanyl-Histidine [extracellular] ⇌ H+ [cytosol] + Seryl-Tryptophanyl-Histidine [cytosol]. Transport of SerTrpHis, Extracellular, encoded by SLC15A1 or SLC15A2.
- H+ [extracellular] + Threonyl-Arginyl-Tyrosine [extracellular] ⇌ H+ [cytosol] + Threonyl-Arginyl-Tyrosine [cytosol]. Transport of ThrArgtyr, Extracellular, encoded by SLC15A1 or SLC15A2.
- H+ [extracellular] + Threonyl-Asparaginyl-Tyrosine [extracellular] ⇌ H+ [cytosol] + Threonyl-Asparaginyl-Tyrosine [cytosol]. Transport of ThrAsntyr, Extracellular, encoded by SLC15A1 or SLC15A2.
- H+ [extracellular] + Threonyl-Glutaminyl-Glutamate [extracellular] ⇌ H+ [cytosol] + Threonyl-Glutaminyl-Glutamate [cytosol]. Transport of ThrGlnGlu, Extracellular, encoded by SLC15A1 or SLC15A2.
- H+ [extracellular] + Threonyl-Glutaminyl-Tyrosine [extracellular] ⇌ H+ [cytosol] + Threonyl-Glutaminyl-Tyrosine [cytosol]. Transport of ThrGlntyr, Extracellular, encoded by SLC15A1 or SLC15A2.
- H+ [extracellular] + Threonyl-Histidinyl-Histidine [extracellular] ⇌ H+ [cytosol] + Threonyl-Histidinyl-Histidine [cytosol]. Transport of ThrHisHis, Extracellular, encoded by SLC15A1 or SLC15A2.
- H+ [extracellular] + Threonyl-Isoleucyl-Arginine [extracellular] ⇌ H+ [cytosol] + Threonyl-Isoleucyl-Arginine [cytosol]. Transport of ThrIleArg, Extracellular, encoded by SLC15A1 or SLC15A2.
- H+ [extracellular] + Threonyl-Methionyl-Arginine [extracellular] ⇌ H+ [cytosol] + Threonyl-Methionyl-Arginine [cytosol]. Transport of ThrMetArg, Extracellular, encoded by SLC15A1 or SLC15A2.
- H+ [extracellular] + Threonyl-Phenylalanyl-Arginine [extracellular] ⇌ H+ [cytosol] + Threonyl-Phenylalanyl-Arginine [cytosol]. Transport of ThrPheArg, Extracellular, encoded by SLC15A1 or SLC15A2.
- H+ [extracellular] + Threonyl-Seryl-Arginine [extracellular] ⇌ H+ [cytosol] + Threonyl-Seryl-Arginine [cytosol]. Transport of ThrSerArg, Extracellular, encoded by SLC15A1 or SLC15A2.
- H+ [extracellular] + Threonyl-Threonyl-Arginine [extracellular] ⇌ H+ [cytosol] + Threonyl-Threonyl-Arginine [cytosol]. Transport of ThrThrArg, Extracellular, encoded by SLC15A1 or SLC15A2.
- H+ [extracellular] + Threonyl-Tyrosyl-Methionine [extracellular] ⇌ H+ [cytosol] + Threonyl-Tyrosyl-Methionine [cytosol]. Transport of ThrtyrMet, Extracellular, encoded by SLC15A1 or SLC15A2.
- H+ [extracellular] + Tryptophanyl-Alanyl-Proline [extracellular] ⇌ H+ [cytosol] + Tryptophanyl-Alanyl-Proline [cytosol]. Transport of TrpAlaPro, Extracellular, encoded by SLC15A1 or SLC15A2.
- H+ [extracellular] + Tryptophanyl-Arginyl-Alanine [extracellular] ⇌ H+ [cytosol] + Tryptophanyl-Arginyl-Alanine [cytosol]. Transport of TrpArgAla, Extracellular, encoded by SLC15A1 or SLC15A2.
- H+ [extracellular] + Tryptophanyl-Aspartyl-Aspartate [extracellular] ⇌ H+ [cytosol] + Tryptophanyl-Aspartyl-Aspartate [cytosol]. Transport of TrpAspAsp, Extracellular, encoded by SLC15A1 or SLC15A2.
- H+ [extracellular] + Tryptophanyl-Glutaminyl-Glutamine [extracellular] ⇌ H+ [cytosol] + Tryptophanyl-Glutaminyl-Glutamine [cytosol]. Transport of TrpGlnGln, Extracellular, encoded by SLC15A1 or SLC15A2.
- H+ [extracellular] + Tryptophanyl-Glutamyl-Glycine [extracellular] ⇌ H+ [cytosol] + Tryptophanyl-Glutamyl-Glycine [cytosol]. Transport of TrpGluGly, Extracellular, encoded by SLC15A1 or SLC15A2.
- H+ [extracellular] + Tryptophanyl-Glutamyl-Leucine [extracellular] ⇌ H+ [cytosol] + Tryptophanyl-Glutamyl-Leucine [cytosol]. Transport of TrpGluLeu, Extracellular, encoded by SLC15A1 or SLC15A2.
- H+ [extracellular] + Tryptophanyl-Glutamyl-Proline [extracellular] ⇌ H+ [cytosol] + Tryptophanyl-Glutamyl-Proline [cytosol]. Transport of TrpGluPro, Extracellular, encoded by SLC15A1 or SLC15A2.
- H+ [extracellular] + Tryptophanyl-Glutamyl-Tyrosine [extracellular] ⇌ H+ [cytosol] + Tryptophanyl-Glutamyl-Tyrosine [cytosol]. Transport of TrpGlutyr, Extracellular, encoded by SLC15A1 or SLC15A2.
- H+ [extracellular] + Tryptophanyl-Glycyl-Leucine [extracellular] ⇌ H+ [cytosol] + Tryptophanyl-Glycyl-Leucine [cytosol]. Transport of TrpGlyLeu, Extracellular, encoded by SLC15A1 or SLC15A2.
- H+ [extracellular] + Tryptophanyl-Glycyl-Phenylalanine [extracellular] ⇌ H+ [cytosol] + Tryptophanyl-Glycyl-Phenylalanine [cytosol]. Transport of TrpGlyPhe, Extracellular, encoded by SLC15A1 or SLC15A2.
- H+ [extracellular] + Tryptophanyl-Glycyl-Valine [extracellular] ⇌ H+ [cytosol] + Tryptophanyl-Glycyl-Valine [cytosol]. Transport of TrpGlyVal, Extracellular, encoded by SLC15A1 or SLC15A2.
- H+ [extracellular] + Tryptophanyl-Histidyl-Methionine [extracellular] ⇌ H+ [cytosol] + Tryptophanyl-Histidyl-Methionine [cytosol]. Transport of TrpHisMet, Extracellular, encoded by SLC15A1 or SLC15A2.
- H+ [extracellular] + Tryptophanyl-Isoleucyl-Lysine [extracellular] ⇌ H+ [cytosol] + Tryptophanyl-Isoleucyl-Lysine [cytosol]. Transport of TrpIleLys, Extracellular, encoded by SLC15A1 or SLC15A2.
- H+ [extracellular] + Tryptophanyl-Isoleucyl-Tryptophan [extracellular] ⇌ H+ [cytosol] + Tryptophanyl-Isoleucyl-Tryptophan [cytosol]. Transport of TrpIleTrp, Extracellular, encoded by SLC15A1 or SLC15A2.
- H+ [extracellular] + Tryptophanyl-Leucyl-Valine [extracellular] ⇌ H+ [cytosol] + Tryptophanyl-Leucyl-Valine [cytosol]. Transport of TrpLeuVal, Extracellular, encoded by SLC15A1 or SLC15A2.
- H+ [extracellular] + Tryptophanyl-Lysine [extracellular] ⇌ H+ [cytosol] + Tryptophanyl-Lysine [cytosol]. Transport of TrpLys, Extracellular, encoded by SLC15A1 or SLC15A2.
- H+ [extracellular] + Tryptophanyl-Methionyl-Arginine [extracellular] ⇌ H+ [cytosol] + Tryptophanyl-Methionyl-Arginine [cytosol]. Transport of TrpMetArg, Extracellular, encoded by SLC15A1 or SLC15A2.
- H+ [extracellular] + Tryptophanyl-Methionyl-Valine [extracellular] ⇌ H+ [cytosol] + Tryptophanyl-Methionyl-Valine [cytosol]. Transport of TrpMetVal, Extracellular, encoded by SLC15A1 or SLC15A2.
- H+ [extracellular] + Tryptophanyl-Phenylalanine [extracellular] ⇌ H+ [cytosol] + Tryptophanyl-Phenylalanine [cytosol]. Transport of TrpPhe, Extracellular, encoded by SLC15A1 or SLC15A2.
- H+ [extracellular] + Tryptophanyl-Prolyl-Glycine [extracellular] ⇌ H+ [cytosol] + Tryptophanyl-Prolyl-Glycine [cytosol]. Transport of TrpProGly, Extracellular, encoded by SLC15A1 or SLC15A2.
- H+ [extracellular] + Tryptophanyl-Prolyl-Leucine [extracellular] ⇌ H+ [cytosol] + Tryptophanyl-Prolyl-Leucine [cytosol]. Transport of TrpProLeu, Extracellular, encoded by SLC15A1 or SLC15A2.
- H+ [extracellular] + Tryptophanyl-Prolyl-Valine [extracellular] ⇌ H+ [cytosol] + Tryptophanyl-Prolyl-Valine [cytosol]. Transport of TrpProVal, Extracellular, encoded by SLC15A1 or SLC15A2.
- H+ [extracellular] + Tryptophanyl-Seryl-Tyrosine [extracellular] ⇌ H+ [cytosol] + Tryptophanyl-Seryl-Tyrosine [cytosol]. Transport of TrpSertyr, Extracellular, encoded by SLC15A1 or SLC15A2.
- H+ [extracellular] + Tryptophanyl-Threonyl-Glutamate [extracellular] ⇌ H+ [cytosol] + Tryptophanyl-Threonyl-Glutamate [cytosol]. Transport of TrpThrGlu, Extracellular, encoded by SLC15A1 or SLC15A2.
- H+ [extracellular] + Tryptophanyl-Threonyl-Isoleucine [extracellular] ⇌ H+ [cytosol] + Tryptophanyl-Threonyl-Isoleucine [cytosol]. Transport of TrpThrIle, Extracellular, encoded by SLC15A1 or SLC15A2.
- H+ [extracellular] + Tryptophanyl-Threonyl-Tyrosine [extracellular] ⇌ H+ [cytosol] + Tryptophanyl-Threonyl-Tyrosine [cytosol]. Transport of TrpThrtyr, Extracellular, encoded by SLC15A1 or SLC15A2.
- H+ [extracellular] + Tryptophanyl-Tyrosyl-Glutamine [extracellular] ⇌ H+ [cytosol] + Tryptophanyl-Tyrosyl-Glutamine [cytosol]. Transport of TrptyrGln, Extracellular, encoded by SLC15A1 or SLC15A2.
- H+ [extracellular] + Tryptophanyl-Tyrosyl-Tyrosine [extracellular] ⇌ H+ [cytosol] + Tryptophanyl-Tyrosyl-Tyrosine [cytosol]. Transport of Trptyrtyr, Extracellular, encoded by SLC15A1 or SLC15A2.
- H+ [extracellular] + Tryptophanyl-Valyl-Aspartate [extracellular] ⇌ H+ [cytosol] + Tryptophanyl-Valyl-Aspartate [cytosol]. Transport of TrpValAsp, Extracellular, encoded by SLC15A1 or SLC15A2.
- H+ [extracellular] + Tyrosyl-Alanine [extracellular] ⇌ H+ [cytosol] + Tyrosyl-Alanine [cytosol]. Transport of TyrAla, Extracellular, encoded by SLC15A1 or SLC15A2.
- H+ [extracellular] + Tyrosyl-Alaninyl-Phenylalanine [extracellular] ⇌ H+ [cytosol] + Tyrosyl-Alaninyl-Phenylalanine [cytosol]. Transport of TyrAlaPhe, Extracellular, encoded by SLC15A1 or SLC15A2.
- H+ [extracellular] + Tyrosyl-Arginyl-Glutamate [extracellular] ⇌ H+ [cytosol] + Tyrosyl-Arginyl-Glutamate [cytosol]. Transport of TyrArgGlu, Extracellular, encoded by SLC15A1 or SLC15A2.
- H+ [extracellular] + Tyrosyl-Arginyl-Serine [extracellular] ⇌ H+ [cytosol] + Tyrosyl-Arginyl-Serine [cytosol]. Transport of TyrArgSer, Extracellular, encoded by SLC15A1 or SLC15A2.
- H+ [extracellular] + Tyrosyl-Aspartyl-Arginine [extracellular] ⇌ H+ [cytosol] + Tyrosyl-Aspartyl-Arginine [cytosol]. Transport of TyrAspArg, Extracellular, encoded by SLC15A1 or SLC15A2.
- H+ [extracellular] + Tyrosyl-Cysteinyl-Glycine [extracellular] ⇌ H+ [cytosol] + Tyrosyl-Cysteinyl-Glycine [cytosol]. Transport of TyrCysGly, Extracellular, encoded by SLC15A1 or SLC15A2.
- H+ [extracellular] + Tyrosyl-Cysteinyl-Threonine [extracellular] ⇌ H+ [cytosol] + Tyrosyl-Cysteinyl-Threonine [cytosol]. Transport of TyrCysThr, Extracellular, encoded by SLC15A1 or SLC15A2.
- H+ [extracellular] + Tyrosyl-Glutamate [extracellular] ⇌ H+ [cytosol] + Tyrosyl-Glutamate [cytosol]. Transport of TyrGlu, Extracellular, encoded by SLC15A1 or SLC15A2.
- H+ [extracellular] + Tyrosyl-Leucyl-Arginine [extracellular] ⇌ H+ [cytosol] + Tyrosyl-Leucyl-Arginine [cytosol]. Transport of TyrLeuArg, Extracellular, encoded by SLC15A1 or SLC15A2.
- H+ [extracellular] + Tyrosyl-Phenylalanyl-Tyrosine [extracellular] ⇌ H+ [cytosol] + Tyrosyl-Phenylalanyl-Tyrosine [cytosol]. Transport of TyrPhetyr, Extracellular, encoded by SLC15A1 or SLC15A2.
- H+ [extracellular] + Tyrosyl-Threonine [extracellular] ⇌ H+ [cytosol] + Tyrosyl-Threonine [cytosol]. Transport of TyrThr, Extracellular, encoded by SLC15A1 or SLC15A2.
- H+ [extracellular] + Tyrosyl-Tryptophanyl-Phenylalanine [extracellular] ⇌ H+ [cytosol] + Tyrosyl-Tryptophanyl-Phenylalanine [cytosol]. Transport of TyrTrpPhe, Extracellular, encoded by SLC15A1 or SLC15A2.
- H+ [extracellular] + Tyrosyl-Tyrosine [extracellular] ⇌ H+ [cytosol] + Tyrosyl-Tyrosine [cytosol]. Transport of Tyrtyr, Extracellular, encoded by SLC15A1 or SLC15A2.
- H+ [extracellular] + Tyrosyl-Valyl-Methionine [extracellular] ⇌ H+ [cytosol] + Tyrosyl-Valyl-Methionine [cytosol]. Transport of TyrValMet, Extracellular, encoded by SLC15A1 or SLC15A2.
- H+ [extracellular] + Valyl-Arginyl-Glycine [extracellular] ⇌ H+ [cytosol] + Valyl-Arginyl-Glycine [cytosol]. Transport of ValArgGly, Extracellular, encoded by SLC15A1 or SLC15A2.
- H+ [extracellular] + Valyl-Histidyl-Asparagine [extracellular] ⇌ H+ [cytosol] + Valyl-Histidyl-Asparagine [cytosol]. Transport of ValHisAsn, Extracellular, encoded by SLC15A1 or SLC15A2.
- H+ [extracellular] + Valyl-Leucyl-Phenylalanine [extracellular] ⇌ H+ [cytosol] + Valyl-Leucyl-Phenylalanine [cytosol]. Transport of ValLeuPhe, Extracellular, encoded by SLC15A1 or SLC15A2.
- H+ [extracellular] + Valyl-Lysyl-Tyrosine [extracellular] ⇌ H+ [cytosol] + Valyl-Lysyl-Tyrosine [cytosol]. Transport of ValLystyr, Extracellular, encoded by SLC15A1 or SLC15A2.
- H+ [extracellular] + Valyl-Phenylalanyl-Arginine [extracellular] ⇌ H+ [cytosol] + Valyl-Phenylalanyl-Arginine [cytosol]. Transport of ValPheArg, Extracellular, encoded by SLC15A1 or SLC15A2.
- H+ [extracellular] + Valyl-Prolyl-Tryptophan [extracellular] ⇌ H+ [cytosol] + Valyl-Prolyl-Tryptophan [cytosol]. Transport of ValProTrp, Extracellular, encoded by SLC15A1 or SLC15A2.
- H+ [extracellular] + Valyl-Seryl-Arginine [extracellular] ⇌ H+ [cytosol] + Valyl-Seryl-Arginine [cytosol]. Transport of ValSerArg, Extracellular, encoded by SLC15A1 or SLC15A2.
- H+ [extracellular] + Valyl-Tryptophanyl-Phenylalanine [extracellular] ⇌ H+ [cytosol] + Valyl-Tryptophanyl-Phenylalanine [cytosol]. Transport of ValTrpPhe, Extracellular, encoded by SLC15A1 or SLC15A2.
- H+ [extracellular] + Valyl-Tryptophanyl-Valine [extracellular] ⇌ H+ [cytosol] + Valyl-Tryptophanyl-Valine [cytosol]. Transport of ValTrpVal, Extracellular, encoded by SLC15A1 or SLC15A2.
- H+ [extracellular] + Valyl-Valine [extracellular] ⇌ H+ [cytosol] + Valyl-Valine [cytosol]. Transport of ValVal, Extracellular, encoded by SLC15A1 or SLC15A2.
- H+ [extracellular] + Tryptophanyl-Glycyl-Aspartate [extracellular] ⇌ H+ [cytosol] + Tryptophanyl-Glycyl-Aspartate [cytosol]. Transport of TrpGlyAsp, Extracellular, encoded by SLC15A1 or SLC15A2.
- 2-Palmitoylglycerophosphocholine [extracellular] ⇌ 2-Palmitoylglycerophosphocholine [cytosol]. Transport of 2-Palmitoylglycerophosphocholine, no gene assigned.
- 1-Gamma-Linolenoyl-Cholesterol, Cholesterol-Ester (18:3, Delta 6, 9, 12) [extracellular] ⇌ 1-Gamma-Linolenoyl-Cholesterol, Cholesterol-Ester (18:3, Delta 6, 9, 12) [cytosol]. Transport of 1-Gamma-Linolenoyl-Cholesterol, Cholesterol-Ester (18:3, Delta 6, 9, 12), no gene assigned.
- 1-Gamma-Linolenoyl-Cholesterol, Cholesterol-Ester (18:3, Delta 6, 9, 12) [cytosol] ⇌ 1-Gamma-Linolenoyl-Cholesterol, Cholesterol-Ester (18:3, Delta 6, 9, 12) [lysosome]. Intracellular Transport of 1-Gamma-Linolenoyl-Cholesterol, Cholesterol-Ester (18:3, Delta 6, 9, 12), no gene assigned.
- 1-Linoleoyl-Cholesterol, Cholesterol-Ester (18:2, Delta 9, 12) [extracellular] ⇌ 1-Linoleoyl-Cholesterol, Cholesterol-Ester (18:2, Delta 9, 12) [cytosol]. Transport of 1-Gamma-Linolenoyl-Cholesterol, Cholesterol-Ester (18:2, Delta 9, 12), no gene assigned.
- 1-Linoleoyl-Cholesterol, Cholesterol-Ester (18:2, Delta 9, 12) [cytosol] ⇌ 1-Linoleoyl-Cholesterol, Cholesterol-Ester (18:2, Delta 9, 12) [lysosome]. Intracellular Transport of 1-Linoleoyl-Cholesterol, Cholesterol-Ester (18:2, Delta 9, 12), no gene assigned.
- 1-Vaccenoyl-Cholesterol, Cholesterol-Ester (18:1, Delta 11) [extracellular] ⇌ 1-Vaccenoyl-Cholesterol, Cholesterol-Ester (18:1, Delta 11) [cytosol]. Transport of 1-Vaccenoyl-Cholesterol, Cholesterol-Ester (18:1, Delta 11), no gene assigned.
- 1-Vaccenoyl-Cholesterol, Cholesterol-Ester (18:1, Delta 11) [cytosol] ⇌ 1-Vaccenoyl-Cholesterol, Cholesterol-Ester (18:1, Delta 11) [lysosome]. Intracellular Transport of 1-Vaccenoyl-Cholesterol, Cholesterol-Ester (18:1, Delta 11), no gene assigned.
- 1-Timnodnoyl-Cholesterol, Cholesterol-Ester (20:5, Delta 5,8,11,14,17) [extracellular] ⇌ 1-Timnodnoyl-Cholesterol, Cholesterol-Ester (20:5, Delta 5,8,11,14,17) [cytosol]. Transport of 1-Timnodnoyl-Cholesterol, Cholesterol-Ester (20:5, Delta 5, 8, 11, 14, 17), no gene assigned.
- 1-Timnodnoyl-Cholesterol, Cholesterol-Ester (20:5, Delta 5,8,11,14,17) [cytosol] ⇌ 1-Timnodnoyl-Cholesterol, Cholesterol-Ester (20:5, Delta 5,8,11,14,17) [lysosome]. Intracellular Transport of 1-Timnodnoyl-Cholesterol, Cholesterol-Ester (20:5, Delta 5, 8, 11, 14, 17), no gene assigned.
- Cholesteryl Arachidonate, Cholesterol-Ester (20:4, Delta 5,8,11,14) [extracellular] ⇌ Cholesteryl Arachidonate, Cholesterol-Ester (20:4, Delta 5,8,11,14) [cytosol]. Transport of Cholesteryl Arachidonate, Cholesterol-Ester (20:4, Delta 5, 8, 11, 14), no gene assigned.
- Cholesteryl Arachidonate, Cholesterol-Ester (20:4, Delta 5,8,11,14) [cytosol] ⇌ Cholesteryl Arachidonate, Cholesterol-Ester (20:4, Delta 5,8,11,14) [lysosome]. Intracellular Transport of Cholesteryl Arachidonate, Cholesterol-Ester (20:4, Delta 5, 8, 11, 14), no gene assigned.
- Cholesteryl Docosahexanoate, Cholesterol-Ester (22:6, Delta 4,7,10,13,16,19) [extracellular] ⇌ Cholesteryl Docosahexanoate, Cholesterol-Ester (22:6, Delta 4,7,10,13,16,19) [cytosol]. Transport of Cholesteryl Docosahexanoate, Cholesterol-Ester (22:6, Delta 4, 7, 10, 13, 16, 19), no gene assigned.
- Cholesteryl Docosahexanoate, Cholesterol-Ester (22:6, Delta 4,7,10,13,16,19) [cytosol] ⇌ Cholesteryl Docosahexanoate, Cholesterol-Ester (22:6, Delta 4,7,10,13,16,19) [lysosome]. Intracellular Transport of Cholesteryl Docosahexanoate, Cholesterol-Ester (22:6, Delta 4, 7, 10, 13, 16, 19), no gene assigned.
- 1-Docosatetraenoyglycerophosphoethanolamine (22:4, Delta 7, 10, 13, 16) [extracellular] ⇌ 1-Docosatetraenoyglycerophosphoethanolamine (22:4, Delta 7, 10, 13, 16) [cytosol]. Transport of 1-Docosatetraenoyglycerophosphoethanolamine (22:4, Delta 7, 10, 13, 16), no gene assigned.
- Lysopc A C26:1 (Delta 5) [extracellular] ⇌ Lysopc A C26:1 (Delta 5) [cytosol]. Transport of Lysopc A C26:1 (Delta 5), no gene assigned.
- Lysopc A C28:1 (Delta 5) [extracellular] ⇌ Lysopc A C28:1 (Delta 5) [cytosol]. Transport of Lysopc A C28:1 (Delta 5), no gene assigned.
- Lysopc A C28:0 [extracellular] ⇌ Lysopc A C28:0 [cytosol]. Transport of Lysopc A C28:0, no gene assigned.
- 3-Hydroxy Butyryl Carnitine [extracellular] ⇌ 3-Hydroxy Butyryl Carnitine [cytosol]. Transport of 3-Hydroxy Butyryl Carnitine, no gene assigned.
- 3-Hydroxydodecanoylcarnitine [extracellular] ⇌ 3-Hydroxydodecanoylcarnitine [cytosol]. Transport of 3-Hydroxydodecanoylcarnitine, no gene assigned.
- 3-Hydroxydecanoylcarnitine [extracellular] ⇌ 3-Hydroxydecanoylcarnitine [cytosol]. Transport of 3-Hydroxydecanoylcarnitine, no gene assigned.
- 3-Hydroxyhexadecenoylcarnitine [extracellular] ⇌ 3-Hydroxyhexadecenoylcarnitine [cytosol]. Transport of 3-Hydroxyhexadecenoylcarnitine, no gene assigned.
- 3-Hydroxyhexadecanoylcarnitine [extracellular] ⇌ 3-Hydroxyhexadecanoylcarnitine [cytosol]. Transport of 3-Hydroxyhexadecanoylcarnitine, no gene assigned.
- 3-Hydroxy-Isovaleryl Carnitine [extracellular] ⇌ 3-Hydroxy-Isovaleryl Carnitine [cytosol]. Transport of 3-Hydroxy-Isovaleryl Carnitine, no gene assigned.
- 3-Hydroxyoctadecadienoylcarnitine [extracellular] ⇌ 3-Hydroxyoctadecadienoylcarnitine [cytosol]. Transport of 3-Hydroxyoctadecadienoylcarnitine, no gene assigned.
- 3-Hydroxyoctadecanoyl Carnitine [extracellular] ⇌ 3-Hydroxyoctadecanoyl Carnitine [cytosol]. Transport of 3-Hydroxyoctadecanoyl Carnitine, no gene assigned.
- 3-Hydroxy-Octadecenoyl Carnitine [extracellular] ⇌ 3-Hydroxy-Octadecenoyl Carnitine [cytosol]. Transport of 3-Hydroxy-Octadecenoyl Carnitine, no gene assigned.
- 3-Hydroxy-Tetradecanoyl Carnitine [extracellular] ⇌ 3-Hydroxy-Tetradecanoyl Carnitine [cytosol]. Transport of 3-Hydroxy-Tetradecanoyl Carnitine, no gene assigned.
- 3-Hydroxy Tetradecenoyl-7-Carnitine [extracellular] ⇌ 3-Hydroxy Tetradecenoyl-7-Carnitine [cytosol]. Transport of 3-Hydroxy Tetradecenoyl-7-Carnitine, no gene assigned.
- 3-Hydroxy Trans7,10-Hexadecadienoyl Carnitine [extracellular] ⇌ 3-Hydroxy Trans7,10-Hexadecadienoyl Carnitine [cytosol]. Transport of 3-Hydroxy Trans7, 10-Hexadecadienoyl Carnitine, no gene assigned.
- 3-Hydroxy Trans5,8Tetradecadienoyl Carnitine [extracellular] ⇌ 3-Hydroxy Trans5,8Tetradecadienoyl Carnitine [cytosol]. Transport of 3-Hydroxy Trans5, 8Tetradecadienoyl Carnitine, no gene assigned.
- Decenoyl Carnitine [extracellular] ⇌ Decenoyl Carnitine [cytosol]. Transport of Decenoyl Carnitine, no gene assigned.
- Decanoyl Carnitine [extracellular] ⇌ Decanoyl Carnitine [cytosol]. Transport of Decanoyl Carnitine, no gene assigned.
- Sebacoyl Carnitine [extracellular] ⇌ Sebacoyl Carnitine [cytosol]. Transport of Sebacoyl Carnitine, no gene assigned.
- Dodecanedioyl Carnitine [extracellular] ⇌ Dodecanedioyl Carnitine [cytosol]. Transport of Dodecanedioyl Carnitine, no gene assigned.
- Hexadecanedioic Acid Mono-L-Carnitine Ester [extracellular] ⇌ Hexadecanedioic Acid Mono-L-Carnitine Ester [cytosol]. Transport of Hexadecanedioic Acid Mono-L-Carnitine Ester, no gene assigned.
- Malonyl Carnitine [extracellular] ⇌ Malonyl Carnitine [cytosol]. Transport of Malonyl Carnitine, no gene assigned.
- Succinyl Carnitine [extracellular] ⇌ Succinyl Carnitine [cytosol]. Transport of Succinyl Carnitine, no gene assigned.
- Tiglyl Carnitine [extracellular] ⇌ Tiglyl Carnitine [cytosol]. Transport of Tiglyl Carnitine, no gene assigned.
- Glutaryl Carnitine [extracellular] ⇌ Glutaryl Carnitine [cytosol]. Transport of Glutaryl Carnitine, no gene assigned.
- Adipoyl Carnitine [extracellular] ⇌ Adipoyl Carnitine [cytosol]. Transport of Adipoyl Carnitine, no gene assigned.
- Octenoyl Carnitine [extracellular] ⇌ Octenoyl Carnitine [cytosol]. Transport of Octenoyl Carnitine, no gene assigned.
- L-octanoylcarnitine [extracellular] ⇌ L-octanoylcarnitine [cytosol]. Transport of Octanoyl Carnitine, no gene assigned.
- Suberyl Carnitine [extracellular] ⇌ Suberyl Carnitine [cytosol]. Transport of Suberyl Carnitine, no gene assigned.
- Lauroyl Carnitine [extracellular] ⇌ Lauroyl Carnitine [cytosol]. Transport of Lauroyl Carnitine, no gene assigned.
- Dodecenoyl Carnitine [extracellular] ⇌ Dodecenoyl Carnitine [cytosol]. Transport of Dodecenoyl Carnitine, no gene assigned.
- Decadienoyl Carnitine [extracellular] ⇌ Decadienoyl Carnitine [cytosol]. Transport of Decadienoyl Carnitine, no gene assigned.
- Isovaleryl Carnitine [extracellular] ⇌ Isovaleryl Carnitine [cytosol]. Transport of Isovaleryl Carnitine, no gene assigned.
- Tetradecadienoyl Carnitine [extracellular] ⇌ Tetradecadienoyl Carnitine [cytosol]. Transport of Tetradecadienoyl Carnitine, no gene assigned.
- Tetradecenoyl Carnitine [extracellular] ⇌ Tetradecenoyl Carnitine [cytosol]. Transport of Tetradecenoyl Carnitine, no gene assigned.
- hippurate [mitochondria] ⇌ hippurate [cytosol]. Intracellular Transport for Benzoyl-Glycine, no gene assigned.
- hippurate [cytosol] ⇌ hippurate [extracellular]. Transport of Hippurate (Benzoylglycine), Extracellular, no gene assigned.
- Phenylacetylglycine [mitochondria] ⇌ Phenylacetylglycine [cytosol]. Transport of Phenylacetylglycine, Mitochondrial, no gene assigned.
- Phenylacetylglycine [cytosol] → Phenylacetylglycine [extracellular]. Secretion of Phenylacetylglycine, no gene assigned. PMID 19072164.
- Hexanoate (N-C6:0) [mitochondria] ⇌ Hexanoate (N-C6:0) [cytosol]. Transport of Hexanoate (N-C6:0), Mitochondrial, no gene assigned.
- Hexanoate (N-C6:0) [peroxisome] ⇌ Hexanoate (N-C6:0) [cytosol]. Transport of Hexanoate (N-C6:0), Peroxisome, no gene assigned.
- Hexanoate (N-C6:0) [cytosol] ⇌ Hexanoate (N-C6:0) [extracellular]. Transport of Hexanoate (N-C6:0), Extracellular, no gene assigned.
- L-Homocystine [cytosol] ⇌ L-Homocystine [extracellular]. Transport of Homocystine, no gene assigned.
- phosphatidate-LD-TAG pool [cytosol] ⇌ phosphatidate-LD-TAG pool [mitochondria]. Transport of Phosphatidate, Mitochondrial (EC 3.2.1.18), no gene assigned. PMID 22041191.
- 3 3-methoxytyramine [cytosol] + 2 ATP [cytosol] + 2 H2O [cytosol] → 2 ADP [cytosol] + 2 H+ [cytosol] + 2 Pi [cytosol] + 3 3-methoxytyramine [extracellular]. 3-Methoxytyramine Secretion via Secretory Vesicle (ATP Driven), no gene assigned. PMID 21749716.
- homocysteine [extracellular] ⇌ homocysteine [cytosol]. Homocysteine Transport, Extracellular, no gene assigned. PMID 21749716.
- H+ [extracellular] ⇌ H+ [cytosol]. Proton Diffusion, no gene assigned. PMID 21749716.
- core 4 [Golgi apparatus] → core 4 [extracellular]. Core4 (Mucin O-Glycan) Export, no gene assigned. PMID 25901891.
- core 5 [Golgi apparatus] → core 5 [extracellular]. Core5 (Mucin O-Glycan) Export, no gene assigned. PMID 25901891.
- core 7 [Golgi apparatus] → core 7 [extracellular]. Core7 (Mucin O-Glycan) Export, no gene assigned. PMID 25901891.
- core 8 [Golgi apparatus] → core 8 [extracellular]. Core8 (Mucin O-Glycan) Export, no gene assigned. PMID 25901891.
- disialyl-T antigen [Golgi apparatus] → disialyl-T antigen [extracellular]. Dst_Antigen (Mucin O-Glycan) Export, no gene assigned. PMID 25901891.